Pentose and glucuronate interconversions in Shigella dysenteriae 225 75
Subsystem of AGORA2 Shigella dysenteriae 225 75, a genome-scale metabolic model of Shigella dysenteriae 225 75, version 2.01. It holds 14 reactions and 12 genes.

1. arabinose-5-phosphate isomerase, EC 5.3.1.13
   D-ribulose 5-phosphate(2-) <=> D-Arabinose 5-phosphate  (cytosol)
   Genes: BD80_RS05355

2. L-arabinose isomerase, EC 5.3.1.4
   L-arabinose <=> L-Ribulose  (cytosol)
   Genes: BD80_RS20580

3. glucuronate isomerase (D-glucuronate), EC 5.3.1.12
   D-glucuronate <=> D-Fructuronate  (cytosol)
   Genes: BD80_RS07645

4. Mannonate oxidoreductase, EC 1.1.1.57
   D-Mannonate + NAD+ <=> D-Fructuronate + H+ + NADH  (cytosol)
   Genes: BD80_RS21195

5. glucuronate isomerase (D-galacturonate), EC 5.3.1.12
   D-Galacturonate <=> D-Tagaturonate  (cytosol)
   Genes: BD80_RS07645

6. tagaturonate reductase, EC 1.1.1.58
   D-Altronate + NAD+ <=> H+ + NADH + D-Tagaturonate  (cytosol)
   Genes: BD80_RS13310

7. 3-keto-L-gulonate 6-phosphate decarboxylase, EC 4.1.1.85
   3-keto-L-gulonate-6-phosphate + H+ => CO2 + L-Xylulose 5-phosphate  (cytosol)
   Genes: BD80_RS01990

8. L-ribulose-5-phosphate 3-epimerase, EC 5.1.3.22, 5.-.-.-
   L-Ribulose 5-phosphate <=> L-Xylulose 5-phosphate  (cytosol)
   Genes: 766143.3.4147_38.peg

9. D-mannonate hydrolyase, EC 4.2.1.8
   D-Mannonate => 2-Dehydro-3-deoxy-D-gluconate + H2O  (cytosol)
   Genes: BD80_RS21200

10. 2-dehydro-3-deoxygluconokinase, EC 2.7.1.178, 2.7.1.45
   2-Dehydro-3-deoxy-D-gluconate + ATP => 2-Dehydro-3-deoxy-D-gluconate 6-phosphate + ADP + H+  (cytosol)
   Genes: BD80_RS00630

11. L-ribulose-phosphate 4-epimerase, EC 5.1.3.4
   L-Ribulose 5-phosphate <=> D-xylulose 5-phosphate(2-)  (cytosol)
   Genes: BD80_RS20585

12. Rhamnulokinase, EC 2.7.1.5
   ATP + L-xylulose <=> ADP + H+ + L-Xylulose 1-phosphate  (cytosol)
   Genes: BD80_RS03735

13. 3-Dehydro-L-gulonate:NAD+ 2-oxidoreductase, EC 1.1.1.130
   3-dehydro-L-gulonate + NADP+ <=> (4R,5S)-4,5,6-trihydroxy-2,3-dioxohexanoate + H+ + NADPH  (cytosol)
   Genes: BD80_RS21380

14. 2,3 dioxo-L-gulonate reductase, EC 1.1.1.-
   (4R,5S)-4,5,6-trihydroxy-2,3-dioxohexanoate + H+ + NADH => 3-dehydro-L-gulonate + NAD+  (cytosol)
   Genes: BD80_RS21380